Bdivergens1802A (maureencarey/paradigm): Glutamate metabolism
Organism: an organism or community that the file does not name
7 reactions and 7 genes.
The model file names no subsystems; reactions are grouped by the subsystem or pathway that their identifiers have in BiGG, VMH, KEGG or MetaCyc, so a group may be only a fragment of its pathway.

- N-Acetyl-D-glucosamine 1-phosphate + H+ + UTP -> Diphosphate + UDP-N-acetyl-D-galactosamine in the cytoplasm. UDP N acetylglucosamine diphosphorylase (EC 2.7.7.23), encoded by Bdiv_001860c-t42_1-p1.
- 2-Oxoglutarate + L-Glutamine + H+ + NADPH -> 2 L-Glutamate + NADP+ in the cytoplasm. Glutamate synthase (NADPH) (EC 1.4.1.13), encoded by Bdiv_008290c-t42_1-p1.
- L-Glutamate + H2O + NAD+ -> 2-Oxoglutarate + H+ + NADH + Ammonium in the cytoplasm. Glutamate dehydrogenase  NAD (EC 1.4.1.3, 1.4.1.2, 1.4.1.4), encoded by Bdiv_031750-t42_1-p1.
- 2-Oxoglutarate + 2 Reduced ferredoxin + L-Glutamine -> 2 Oxidized ferredoxin + 2 L-Glutamate + 2 H+ in the cytoplasm. Glutamate synthase (ferrodoxin dependent) (EC 1.4.7.1), encoded by Bdiv_002800c-t42_1-p1.
- L-Glutamate + H2O + NADP+ -> 2-Oxoglutarate + H+ + NADPH + Ammonium in the cytoplasm. Glutamate dehydrogenase (NADP) (EC 1.4.1.4, 1.4.1.3, 1.4.1.13), encoded by Bdiv_023170-t42_1-p1.
- ATP + L-Glutamate + Ammonium -> ADP + L-Glutamine + H+ + Phosphate in the cytoplasm. Glutamine synthetase (EC 6.3.1.2), no gene assigned.
- ATP + L-Glutamine + L-Glutamyl-tRNA(Gln) + H2O -> ADP + L-Glutaminyl-tRNA(Gln) + L-Glutamate + H+ + Phosphate in the cytoplasm. Glutamyl-tRNA(Gln) amidotransferase (EC 6.3.5.7), encoded by Bdiv_031670c-t42_1-p1 or Bdiv_007470-t42_1-p1.